Reactions with no subsystem in Chlamydia trachomatis serovar G (strain G/11222) (part 3 of 3)
Subsystem of Path2Models BMID000000142437, a genome-scale metabolic model of Chlamydia trachomatis serovar G (strain G/11222). It holds 364 reactions and 152 genes.

- pyruvate + 3'-phospho-L-histidine ⇌ a [protein]-L-histidine + phosphoenolpyruvate in the intracellular. MNXR61613_i (EC 2.7.3.9), encoded by MetaCyc_GJU4_355_MONOMER.
- beta-D-glucose 1-phosphate(2-) ⇌ alpha-D-glucose 1-phosphate(2-) in the intracellular. MNXR37313_i, no gene assigned.
- phosphate + alpha-D-glucose ⇌ alpha-D-glucose 1-phosphate(2-) + alpha-D-glucose in the intracellular. MNXR63885_i (EC 2.4.1.1), encoded by MetaCyc_GJU4_262_MONOMER.
- alpha-D-glucose ⇌ glycogen in the intracellular. MNXR61970_i (EC 2.4.1.18), encoded by MetaCyc_GJU4_924_MONOMER.
- alpha-maltotetraose + alpha-D-glucose 1-phosphate(2-) ⇌ glycogen + phosphate in the intracellular. MNXR37145_i (EC 2.4.1.1), encoded by MetaCyc_GJU4_262_MONOMER.
- limit dextrin + alpha-D-glucose 1-phosphate(2-) ⇌ glycogen + phosphate in the intracellular. MNXR61973_i (EC 2.4.1.1), encoded by MetaCyc_GJU4_262_MONOMER.
- a long-linear glucan + alpha-D-glucose ⇌ a short glucan in the intracellular. MNXR22483_i (EC 2.4.1.25), encoded by MetaCyc_GJU4_91_MONOMER.
- linear maltodextrin + alpha-D-glucose ⇌ linear maltodextrin + beta-maltose in the intracellular. MNXR62566_i (EC 2.4.1.25), encoded by MetaCyc_GJU4_91_MONOMER.
- linear maltodextrin + phosphate ⇌ linear maltodextrin + alpha-D-glucose 1-phosphate(2-) in the intracellular. 1,4-alpha-D-Glucan:orthophosphate alpha-D-glucosyltransferase (EC 2.4.1.1), encoded by MetaCyc_GJU4_262_MONOMER.
- a linear malto-oligosaccharide + phosphate ⇌ a linear malto-oligosaccharide + alpha-D-glucose 1-phosphate(2-) in the intracellular. MNXR37560_i (EC 2.4.1.1), encoded by MetaCyc_GJU4_262_MONOMER.
- alpha-maltotriose + alpha-D-glucose 1-phosphate(2-) ⇌ alpha-maltotetraose + phosphate in the intracellular. MNXR39737_i (EC 2.4.1.1), encoded by MetaCyc_GJU4_262_MONOMER.
- beta-D-glucose + alpha-maltotetraose ⇌ alpha-maltotriose + beta-maltose in the intracellular. MNXR39730_i (EC 2.4.1.25), encoded by MetaCyc_GJU4_91_MONOMER.
- beta-D-glucose + alpha-maltoheptaose ⇌ alpha-maltohexaose + beta-maltose in the intracellular. MNXR39733_i, encoded by MetaCyc_GJU4_91_MONOMER.
- H2O + alpha-maltotriose ⇌ beta-maltose + alpha-D-glucose in the intracellular. MNXR39720_i (EC 3.2.1.20), no gene assigned.
- ADP + alpha-D-glucose ⇌ ADP-D-glucose + alpha-D-glucose in the intracellular. MNXR61972_i (EC 2.4.1.21), encoded by MetaCyc_GJU4_848_MONOMER.
- alpha-maltotriose + glucan ⇌ D-glucopyranose + glucan in the intracellular. MNXR62592_i (EC 2.4.1.25), encoded by MetaCyc_GJU4_91_MONOMER.
- H2O + limit dextrin ⇌ alpha-maltotetraose + a debranched limit dextrin in the intracellular. MNXR63884_i (EC 3.2.1.33), encoded by MetaCyc_GJU4_45_MONOMER.
- alpha-D-glucose 1-phosphate(2-) ⇌ a debranched limit dextrin + phosphate in the intracellular. MNXR37839_i (EC 2.4.1.1), encoded by MetaCyc_GJU4_262_MONOMER.
- beta-D-glucose + a debranched limit dextrin ⇌ a limit dextrin with short branches + H2O in the intracellular. MNXR19762_i (EC 3.2.1.33), no gene assigned.
- limit dextrin ⇌ a limit dextrin with short branches in the intracellular. MNXR63669_i (EC 2.4.1.25), encoded by MetaCyc_GJU4_91_MONOMER.
- a long-linear glucan + phosphate ⇌ a long-linear glucan + alpha-D-glucose 1-phosphate(2-) in the intracellular. MNXR37629_i (EC 2.4.1.1), encoded by MetaCyc_GJU4_262_MONOMER.
- beta-D-ribose ⇌ aldehydo-D-ribose in the intracellular. MNXR24255_i, no gene assigned.
- H2O + cytidine ⇌ aldehydo-D-ribose + cytosine in the intracellular. MNXR5507_i (EC 3.2.2.-), no gene assigned.
- H2O + uridine ⇌ uracil + aldehydo-D-ribose in the intracellular. MNXR6175_i (EC 3.2.2.3), no gene assigned.
- uracil + an AP(apurinic or apyrimidinic) site created by glycosylic bond cleavage ⇌ a DNA with uracil in the intracellular. MNXR24137_i (EC 3.2.2.27), encoded by MetaCyc_GJU4_640_MONOMER.
- acetoacetate + butanoyl-CoA ⇌ butyrate + acetoacetyl-CoA in the intracellular. MNXR61623_i (EC 2.8.3.9), no gene assigned.
- a ThiI sulfur-carrier protein + AMP + a thiocarboxy-adenylated-[ThiS-Protein] ⇌ a [ThiI sulfur-carrier protein]-S-sulfanylcysteine + a carboxy-adenylated-[ThiS sulfur-carrier protein] in the intracellular. MNXR24016_i, no gene assigned.
- L-cysteine zwitterion + a [ThiI sulfur-carrier protein]-L-cysteine ⇌ a [ThiI sulfur-carrier protein]-S-sulfanylcysteine + L-alanine zwitterion in the intracellular. MNXR49832_i (EC 2.8.1.7), encoded by MetaCyc_GJU4_272_MONOMER or MetaCyc_GJU4_727_MONOMER or MetaCyc_GJU4_762_MONOMER.
- L-cysteine zwitterion + an L-cysteine desulfurase ⇌ L-alanine zwitterion + an [L-cysteine desulfurase]-S-sulfanyl-L-cysteine in the intracellular. MNXR24160_i (EC 2.8.1.7), encoded by MetaCyc_GJU4_272_MONOMER or MetaCyc_GJU4_727_MONOMER or MetaCyc_GJU4_762_MONOMER.
- an L-cysteine desulfurase + S-sulfanyl-[acceptor] ⇌ an [L-cysteine desulfurase]-S-sulfanyl-L-cysteine + a sulfur acceptor in the intracellular. MNXR49618_i, encoded by MetaCyc_GJU4_272_MONOMER or MetaCyc_GJU4_727_MONOMER or MetaCyc_GJU4_762_MONOMER.
- AMP + an L-cysteine desulfurase + a thiocarboxy-adenylated-[ThiS-Protein] ⇌ an [L-cysteine desulfurase]-S-sulfanyl-L-cysteine + a carboxy-adenylated-[ThiS sulfur-carrier protein] in the intracellular. MNXR22265_i, no gene assigned.
- H(+) + L-cysteine zwitterion + a sulfur acceptor ⇌ L-alanine zwitterion + S-sulfanyl-[acceptor] in the intracellular. MNXR62633_i (EC 2.8.1.7), encoded by MetaCyc_GJU4_272_MONOMER or MetaCyc_GJU4_727_MONOMER or MetaCyc_GJU4_762_MONOMER.
- a tRNA pseudouridine38-40 ⇌ a tRNA uridine38-40 in the intracellular. MNXR48354_i (EC 5.4.99.12), encoded by MetaCyc_GJU4_98_MONOMER or MetaCyc_GJU4_110_MONOMER or MetaCyc_GJU4_491_MONOMER.
- AMP + RNase II substrate with no poly-A tail ⇌ RNase II poly-A substrate mRNA in the intracellular. MNXR24324_i (EC 3.1.13.1), encoded by MetaCyc_GJU4_366_MONOMER or MetaCyc_GJU4_419_MONOMER.
- H2O + formyl-L-methionyl peptide ⇌ H(+) + formate + methionyl peptide in the intracellular. Formyl-L-methionyl peptide amidohydrolase (EC 3.5.1.88), encoded by MetaCyc_GJU4_373_MONOMER.
- H2O + GTP ⇌ H(+) + formate + 7,8-dihydroneopterin 3'-triphosphate(4-) in the intracellular. GTP 7,8-8,9-dihydrolase (EC 3.5.4.16), encoded by MetaCyc_GJU4_646_MONOMER.
- H2O + a O-sialoglycoprotein ⇌ a peptide in the intracellular. MNXR61809_i (EC 3.4.24.57), encoded by MetaCyc_GJU4_206_MONOMER or MetaCyc_GJU4_363_MONOMER.
- H2O + a protein with N-terminal methionine ⇌ L-methionine zwitterion + a peptide in the intracellular. MNXR61744_i (EC 3.4.11.18), encoded by MetaCyc_GJU4_907_MONOMER.
- protein polypeptide chain ⇌ a peptide in the intracellular. MNXR61742_i (EC 3.4.11.15, 3.4.11.20, 3.4.11.21, 3.4.11.3, 3.4.11.6, 3.4.18.1, 3.4.21.-, 3.4.21.1, 3.4.21.10, 3.4.21.100, 3.4.21.102, 3.4.21.103, 3.4.21.106, 3.4.21.107, 3.4.21.108, 3.4.21.109, 3.4.21.112, 3.4.21.117, 3.4.21.118, 3.4.21.12, 3.4.21.19, 3.4.21.2, 3.4.21.20, 3.4.21.25, 3.4.21.26, 3.4.21.3, 3.4.21.34, 3.4.21.35, 3.4.21.36, 3.4.21.37, 3.4.21.39, 3.4.21.4, 3.4.21.48, 3.4.21.49, 3.4.21.50, 3.4.21.53, 3.4.21.57, 3.4.21.59, 3.4.21.61, 3.4.21.62, 3.4.21.63, 3.4.21.64, 3.4.21.65, 3.4.21.66, 3.4.21.67, 3.4.21.70, 3.4.21.71, 3.4.21.76, 3.4.21.78, 3.4.21.79, 3.4.21.80, 3.4.21.81, 3.4.21.82, 3.4.21.90, 3.4.21.91, 3.4.21.92, 3.4.21.93, 3.4.21.94, 3.4.21.96, 3.4.21.97, 3.4.21.99, 3.4.22.1, 3.4.22.10, 3.4.22.15, 3.4.22.16, 3.4.22.2, 3.4.22.25, 3.4.22.27, 3.4.22.3, 3.4.22.30, 3.4.22.31, 3.4.22.32, 3.4.22.33, 3.4.22.34, 3.4.22.35, 3.4.22.37, 3.4.22.38, 3.4.22.39, 3.4.22.41, 3.4.22.42, 3.4.22.43, 3.4.22.44, 3.4.22.46, 3.4.22.47, 3.4.22.48, 3.4.22.50, 3.4.22.51, 3.4.22.52, 3.4.22.6, 3.4.22.67, 3.4.22.7, 3.4.22.8, 3.4.23.1, 3.4.23.12, 3.4.23.16, 3.4.23.18, 3.4.23.19, 3.4.23.2, 3.4.23.20, 3.4.23.21, 3.4.23.22, 3.4.23.23, 3.4.23.24, 3.4.23.25, 3.4.23.26, 3.4.23.28, 3.4.23.29, 3.4.23.3, 3.4.23.30, 3.4.23.31, 3.4.23.32, 3.4.23.34, 3.4.23.40, 3.4.23.41, 3.4.23.42, 3.4.23.44, 3.4.23.47, 3.4.23.49, 3.4.23.5, 3.4.24.1, 3.4.24.11, 3.4.24.12, 3.4.24.15, 3.4.24.17, 3.4.24.18, 3.4.24.20, 3.4.24.21, 3.4.24.22, 3.4.24.23, 3.4.24.24, 3.4.24.25, 3.4.24.26, 3.4.24.27, 3.4.24.28, 3.4.24.29, 3.4.24.30, 3.4.24.31, 3.4.24.33, 3.4.24.34, 3.4.24.35, 3.4.24.36, 3.4.24.37, 3.4.24.38, 3.4.24.39, 3.4.24.40, 3.4.24.41, 3.4.24.42, 3.4.24.43, 3.4.24.44, 3.4.24.45, 3.4.24.46, 3.4.24.47, 3.4.24.48, 3.4.24.49, 3.4.24.50, 3.4.24.51, 3.4.24.52, 3.4.24.53, 3.4.24.54, 3.4.24.6, 3.4.24.60, 3.4.24.61, 3.4.24.62, 3.4.24.63, 3.4.24.65, 3.4.24.66, 3.4.24.67, 3.4.24.69, 3.4.24.72, 3.4.24.73, 3.4.24.74, 3.4.24.78, 3.4.24.81, 3.4.24.83, 3.4.24.85, 3.4.25.1, 5.3.4.1), encoded by MetaCyc_GJU4_76_MONOMER or MetaCyc_GJU4_300_MONOMER or MetaCyc_GJU4_746_MONOMER or MetaCyc_GJU4_857_MONOMER or MetaCyc_GJU4_876_MONOMER or MetaCyc_GJU4_364_MONOMER or MetaCyc_GJU4_829_MONOMER.
- H2O + protein polypeptide chain ⇌ an L-amino acid + a peptide in the intracellular. MNXR61741_i (EC 3.4.11.-, 3.4.11.13, 3.4.11.22, 3.4.11.23), encoded by MetaCyc_GJU4_48_MONOMER.
- L-proline + an L-amino acid ⇌ a dipeptide with proline at carboxy terminal + H2O in the intracellular. MNXR36926_i (EC 3.4.13.9), encoded by MetaCyc_GJU4_605_MONOMER.
- H2O + a peptide ⇌ an L-amino acid + a peptide in the intracellular. MNXR61739_i (EC 3.4.11.1, 3.4.11.14, 3.4.11.16, 3.4.11.9, 3.4.16.5, 3.4.17.1, 3.4.17.18, 3.4.17.19), encoded by MetaCyc_GJU4_48_MONOMER.
- H2O + a peptide with a leader sequence ⇌ a leader sequence + a peptide in the intracellular. MNXR61786_i (EC 3.4.21.89), encoded by MetaCyc_GJU4_21_MONOMER.
- H2O + protein polypeptide chain ⇌ a peptide in the intracellular. MNXR61807_i (EC 3.4.24.-, 3.4.24.55, 3.4.24.76, 3.4.24.77), encoded by MetaCyc_GJU4_76_MONOMER or MetaCyc_GJU4_857_MONOMER.
- oligopeptide ⇌ a peptide in the intracellular. MNXR61783_i (EC 3.4.21.83, 3.4.24.16, 3.4.24.70), encoded by MetaCyc_GJU4_76_MONOMER or MetaCyc_GJU4_857_MONOMER.
- H2O + peptidoglycan ⇌ N-acetylmuramate + a peptide in the intracellular. MNXR61806_i (EC 3.4.24.32, 3.5.1.28), encoded by MetaCyc_GJU4_282_MONOMER.
- GlcNAc-1,6-anhMurNAc-L-Ala-γ-D-Glu-DAP-D-Ala + H2O ⇌ N-acetyl-β-D-glucosamine(anhydrous)-N-acetylmuramate + L-alanyl-gamma-D-glutamyl-meso-diaminopimelate-D-alanine in the intracellular. MNXR24228_i (EC 3.5.1.28), encoded by MetaCyc_GJU4_282_MONOMER.
- a DNA segment ⇌ a DNA segment in reverse orientation in the intracellular. MNXR24194_i (EC 5.99.1.-), encoded by MetaCyc_GJU4_685_MONOMER or MetaCyc_GJU4_922_MONOMER.
- 4 H2O + 2 a peptidoglycan dimer (mycobacteria) ⇌ H(+) + a peptidoglycan with D,D cross-links (mycobacteria) + 4 D-alanine zwitterion + ω, mono-trans,octa-cis-decaprenyl diphosphate in the intracellular. MNXR21182_i, no gene assigned.
- H(+) + ω, mono-trans,octa-cis-decaprenyl diphosphate + a peptidoglycan dimer (mycobacteria) ⇌ 2 N-acetylglucosamine--N-acetylmuramyl-(pentapeptide) pyrophosphoryl-decaprenol in the intracellular. MNXR21372_i (EC 2.4.1.-), no gene assigned.
- H(+) + N-acetylglucosamine--N-acetylmuramyl-(pentapeptide) pyrophosphoryl-decaprenol + UDP ⇌ N-acetylmuramoyl-pentapeptide-diphospho-decaprenol + UDP-N-acetyl-alpha-D-glucosamine(2-) in the intracellular. MNXR62270_i (EC 2.4.1.227), encoded by MetaCyc_GJU4_810_MONOMER.
- UDP-N-acetylmuramoyl-L-alanyl-D-glutamyl-6-carboxy-L-lysyl-D-alanyl-D-alanine + trans,octacis-decaprenyl phosphate ⇌ N-acetylmuramoyl-pentapeptide-diphospho-decaprenol + UMP(2-) in the intracellular. MNXR62269_i (EC 2.7.8.-), encoded by MetaCyc_GJU4_806_MONOMER.
- UMP(2-) + H2O ⇌ uridine + phosphate in the intracellular. RXN-14025, encoded by MetaCyc_GJU4_229_MONOMER.
- ditrans,octacis-undecaprenyl phosphate + UDP-N-acetylmuramoyl-L-alanyl-γ-D-glutamyl-L-lysyl-D-alanine ⇌ N-acetylmuramoyl-L-alanyl-γ-D-glutamyl-L-lysyl- D-alanyl-diphosphoundecaprenol + UMP(2-) in the intracellular. MNXR37391_i (EC 2.7.8.13), encoded by MetaCyc_GJU4_806_MONOMER.
- UDP-N-acetylmuramoyl-L-alanyl-gamma-D-glutamyl-L-lysyl-D-alanyl-D-alanine(3-) + ditrans,octacis-undecaprenyl phosphate ⇌ undecaprenyldiphosphonato-N-acetylmuramoyl-L-alanyl-D-gamma-glutamyl-L-lysyl-D-alanyl-D-alanine + UMP(2-) in the intracellular. MNXR36198_i (EC 2.7.8.13), encoded by MetaCyc_GJU4_806_MONOMER.
- H(+) + 2 H(+) + UMP(2-) + 2 phosphate ⇌ UTP (3-) + 2 H2O in the intracellular. MNXR14429_i (EC 3.1.3.2, 3.6.1.29, 3.6.1.5), no gene assigned.
- 4 H2O + 2 a peptidoglycan dimer (mycobacteria) ⇌ H(+) + a peptidoglycan with L,D cross-links (mycobacteria) + 4 D-alanine zwitterion + ω, mono-trans,octa-cis-decaprenyl diphosphate in the intracellular. MNXR21181_i, no gene assigned.
- D-alanine zwitterion + UDP-N-acetylmuramoyl-L-alanyl-D-glutamyl-meso-2,6-diaminoheptanedioate-D-alanine(4-) ⇌ UDP-N-acetylmuramoyl-L-alanyl-D-glutamyl-6-carboxy-L-lysyl-D-alanyl-D-alanine + H2O in the intracellular. UDP-N-acetylmuramoyl-L-alanyl-D-glutamyl-6-carboxy-L-lysyl-D-alanyl-D-alanine carboxypeptidase (EC 3.4.17.8), encoded by MetaCyc_GJU4_582_MONOMER.
- H(+) + a peptidoglycan with D,D cross-link (S. aureus) + 4 D-alanine zwitterion + Undecaprenyl diphosphate ⇌ 2 a peptidoglycan dimer (S. aureus) + 3 H2O in the intracellular. MNXR62278_i (EC 3.4.16.4), encoded by MetaCyc_GJU4_582_MONOMER.
- a peptidoglycan dimer (meso-diaminopimelate containing) + 2 H2O ⇌ a peptidoglycan with D,D cross-links (meso-diaminopimelate containing) + 2 D-alanine zwitterion + Undecaprenyl diphosphate in the intracellular. MNXR62348_i (EC 3.4.16.4), encoded by MetaCyc_GJU4_582_MONOMER.
- H(+) + a peptidoglycan with D,D cross-link (E. faecium) + 4 D-alanine zwitterion + Undecaprenyl diphosphate ⇌ 2 a peptidoglycan dimer (E. faeciums) + 3 H2O in the intracellular. MNXR62358_i (EC 3.4.16.4), encoded by MetaCyc_GJU4_582_MONOMER.
- D-alanine zwitterion + a N-acetylglucosamine--N-acetylmuramyl-(tetrapeptide) pyrophosphoryl-undecaprenol ⇌ a lipid II + H2O in the intracellular. MNXR19851_i (EC 3.4.16.4), encoded by MetaCyc_GJU4_582_MONOMER.
- D-alanine zwitterion + UDP-N-acetylmuramoyl-L-alanyl-γ-D-glutamyl-L-lysyl-D-alanine ⇌ UDP-N-acetylmuramoyl-L-alanyl-gamma-D-glutamyl-L-lysyl-D-alanyl-D-alanine(3-) + H2O in the intracellular. MNXR35070_i (EC 3.4.17.14), encoded by MetaCyc_GJU4_582_MONOMER.
- H(+) + UDP-N-acetylmuramoyl-L-alanyl-gamma-D-glutamyl-L-lysyl-D-alanyl-D-alanine(3-) + ADP + phosphate ⇌ ATP + D-alanyl-D-alanine + UDP-N-acetylmuramoyl-L-alanyl-D-gamma-glutamyl-L-lysine(3-) in the intracellular. MNXR26369_i (EC 6.3.2.10), encoded by MetaCyc_GJU4_805_MONOMER.
- undecaprenyldiphosphonato-N-acetyl-(N-acetylglucosaminyl)muramoyl-L-alanyl-gamma-D-glutamyl-L-lysyl-D-alanyl-D-alanine + peptidoglycan ⇌ peptidoglycan + Undecaprenyl diphosphate in the intracellular. MNXR61525_i (EC 2.4.1.129), no gene assigned.
- H2O + peptidoglycan ⇌ N-acetyl-D-glucosamine + a peptidoglycan with cleaved N-acetyl-glucosamine in the intracellular. MNXR61699_i (EC 3.2.1.17), encoded by MetaCyc_GJU4_808_MONOMER.
- H(+) + a peptidoglycan dimer (meso-diaminopimelate containing) + Undecaprenyl diphosphate ⇌ 2 N-acetylmuramoyl-L-alanyl-D-glutamyl-meso-2,6-diaminopimelyl-D-alanyl-D-alanine-diphosphoundecaprenyl-N-acetylglucosamine in the intracellular. MNXR63920_i (EC 2.4.1.129), encoded by MetaCyc_GJU4_284_MONOMER.
- CMP + H2O ⇌ cytidine + phosphate in the intracellular. RXN-14026, encoded by MetaCyc_GJU4_229_MONOMER.
- DNA combined with exogenous DNA to form a recombinational junction ⇌ resolution of recombinational junction formation of two intact strands in the intracellular. MNXR19655_i (EC 3.1.22.4), encoded by MetaCyc_GJU4_193_MONOMER.
- H2O + chitin ⇌ chitodextrin in the intracellular. MNXR61689_i (EC 3.2.1.14), encoded by MetaCyc_GJU4_131_MONOMER.
- H2O + chitodextrin ⇌ beta-D-GlcpNAc-(1->4)-beta-D-GlcpNAc-(1->4)-beta-D-GlcpNAc in the intracellular. MNXR62644_i (EC 3.2.1.14), encoded by MetaCyc_GJU4_131_MONOMER.
- H2O + chitodextrin ⇌ N,N'-diacetylchitobiose in the intracellular. MNXR62643_i (EC 3.2.1.14), encoded by MetaCyc_GJU4_131_MONOMER.
- H2O + chitin ⇌ N,N'-diacetylchitobiose in the intracellular. MNXR37580_i (EC 3.2.1.-), encoded by MetaCyc_GJU4_131_MONOMER.
- H2O + Asn-tRNA(Asn) ⇌ 2 H(+) + L-asparagine zwitterion + tRNA(Asn) in the intracellular. MNXR62606_i (EC 3.1.1.29), encoded by MetaCyc_GJU4_851_MONOMER.
- H2O + N-substituted aminoacyl-tRNA ⇌ an N-substituted amino acid + polynucleotide in the intracellular. MNXR61873_i (EC 3.1.1.29), encoded by MetaCyc_GJU4_851_MONOMER.
- single-stranded DNA ⇌ a short RNA Segment in the intracellular. MNXR63873_i (EC 2.7.7.-), encoded by MetaCyc_GJU4_843_MONOMER.
- a protein with correct disulfide bonds ⇌ a protein with incorrect disulfide bonds in the intracellular. MNXR20038_i (EC 5.3.4.1), encoded by MetaCyc_GJU4_829_MONOMER.
- H2O + adenosine 3',5'-bisphosphate ⇌ AMP + phosphate in the intracellular. Adenosine 3',5'-bisphosphate 3'-phosphohydrolase (EC 3.1.3.7), encoded by MetaCyc_GJU4_823_MONOMER.
- (6R)-5,10-methenyltetrahydrofolate + ADP + phosphate ⇌ (6S)-5-formyltetrahydrofolate(2-) + ATP in the intracellular. MNXR2316_i (EC 6.3.3.2), no gene assigned.
- a cis-Δ3-decenoyl-[acp] ⇌ a trans-Δ2-decenoyl-[acp] in the intracellular. MNXR20037_i (EC 5.3.3.14), no gene assigned.
- a pseudouridine2605 in 23S rRNA ⇌ a 23S rRNA uridine2605 in the intracellular. MNXR9199_i (EC 5.4.99.22), encoded by MetaCyc_GJU4_695_MONOMER or MetaCyc_GJU4_764_MONOMER.
- 2 H2O + CTP(3-) ⇌ H(+) + 2 H(+) + CMP + 2 phosphate in the intracellular. MNXR9881_i (EC 3.6.1.5), no gene assigned.
- ADP + single-stranded DNA + phosphate ⇌ a supercoiled duplex DNA + ATP in the intracellular. MNXR63871_i, encoded by MetaCyc_GJU4_528_MONOMER or MetaCyc_GJU4_586_MONOMER or MetaCyc_GJU4_749_MONOMER.
- a 3'-terminal unsaturated sugar + a 5'-phosphopolynucleotide ⇌ a DNA containing abasic site in the intracellular. MNXR20028_i (EC 4.2.99.18), encoded by MetaCyc_GJU4_737_MONOMER.
- ATP + double-stranded DNA ⇌ a negatively supercoiled DNA + ADP + phosphate in the intracellular. MNXR61838_i (EC 5.99.1.3), encoded by MetaCyc_GJU4_198_MONOMER or MetaCyc_GJU4_199_MONOMER or MetaCyc_GJU4_697_MONOMER or MetaCyc_GJU4_698_MONOMER.
- a negatively supercoiled DNA ⇌ a relaxed DNA in the intracellular. MNXR20040_i (EC 5.99.1.2), encoded by MetaCyc_GJU4_678_MONOMER.
- a tRNA pseudouridine32 ⇌ a tRNA uridine32 in the intracellular. MNXR9193_i (EC 5.4.99.28), encoded by MetaCyc_GJU4_695_MONOMER.
- a 23S rRNA pseudouridine2457 ⇌ a 23S rRNA uridine2457 in the intracellular. MNXR9197_i (EC 5.4.99.20), encoded by MetaCyc_GJU4_695_MONOMER.
- a 23S rRNA pseudouridine955/2504/2580 ⇌ a 23S rRNA uridine955/2504/2580 in the intracellular. MNXR21745_i (EC 5.4.99.24), encoded by MetaCyc_GJU4_695_MONOMER.
- a 23S rRNA pseudouridine2604 ⇌ a uridine2604 in 23S rRNA in the intracellular. MNXR9198_i (EC 5.4.99.21), encoded by MetaCyc_GJU4_695_MONOMER.
- a 23S rRNA pseudouridine1911/1915/1917 ⇌ a 23S rRNA uridine1911/1915/1917 in the intracellular. MNXR21744_i (EC 5.4.99.23), encoded by MetaCyc_GJU4_695_MONOMER.
- double-stranded DNA ⇌ a 5'-phosphooligonucleotide in the intracellular. MNXR63859_i (EC 3.1.11.5), encoded by MetaCyc_GJU4_34_MONOMER or MetaCyc_GJU4_674_MONOMER or MetaCyc_GJU4_675_MONOMER or MetaCyc_GJU4_687_MONOMER.
- an AP(apurinic or apyrimidinic) site created by glycosylic bond cleavage ⇌ AP site removed from DNA in the intracellular. MNXR19648_i (EC 3.1.21.2), encoded by MetaCyc_GJU4_658_MONOMER.
- glycolaldehyde + 2-amino-6-(hydroxymethyl)-7,8-dihydropteridin-4-ol ⇌ 7,8-dihydromonapterin in the intracellular. MNXR62226_i (EC 4.1.2.25), encoded by MetaCyc_GJU4_647_MONOMER.
- 2 H2O + 2 a phenoxyl radical of a phenolic donor ⇌ a phenolic donor + hydrogen peroxide in the intracellular. MNXR20621_i (EC 1.11.1.7), encoded by MetaCyc_GJU4_634_MONOMER.
- peptidylproline (ω = 180) ⇌ peptidylproline (ω = 0) in the intracellular. MNXR49336_i (EC 5.2.1.8), encoded by MetaCyc_GJU4_572_MONOMER.
- (6S)-5,6,7,8-tetrahydrofolate + N-formylmethionyl-tRNA(fMet) ⇌ 10-formyltetrahydrofolate(2-) + L-methionyl-tRNA(fMet) in the intracellular. MNXR62026_i (EC 2.1.2.9), encoded by MetaCyc_GJU4_561_MONOMER.
- sn-glycerol 1-phosphate(2-) + a diacylglycerol prolipoprotein ⇌ a prolipoprotein + sn-glycerol 3-phosphate(2-) in the intracellular. MNXR63856_i, encoded by MetaCyc_GJU4_266_MONOMER.
- hexadecanedioyl-CoA: C37H60N7O19P3S + sn-glycerol 3-phosphate(2-) ⇌ CoA + 1-C16:0-DCA-2-LPA: C19H35O9P in the intracellular. RXN-13805, encoded by MetaCyc_GJU4_858_MONOMER.
- thioredoxin + ribonucleoside diphosphate ⇌ thioredoxin disulfide + H2O + 2'-deoxyribonucleoside diphosphate in the intracellular. 2'-Deoxyribonucleoside diphosphate:oxidized-thioredoxin 2'-oxidoreductase (EC 1.17.4.1), encoded by MetaCyc_GJU4_880_MONOMER or MetaCyc_GJU4_881_MONOMER.
- thioredoxin ⇌ thioredoxin disulfide + 2 e(-) in the intracellular. MNXR64198_i, no gene assigned.
- thioredoxin + alkyl hydroperoxide ⇌ thioredoxin disulfide + H2O + a primary alcohol in the intracellular. MNXR63926_i (EC 1.11.1.15), encoded by MetaCyc_GJU4_634_MONOMER.
- [protein]-disulfide + H2O + a primary alcohol ⇌ alkyl hydroperoxide + 2 peptidyl-cysteine in the intracellular. MNXR61450_i (EC 1.11.1.15), encoded by MetaCyc_GJU4_634_MONOMER.
- thioredoxin + hydrogen peroxide ⇌ thioredoxin disulfide + 2 H2O in the intracellular. MNXR5040_i (EC 1.11.1.16), encoded by MetaCyc_GJU4_634_MONOMER.
- a (R)-3-hydroxycerotoyl-[acp] ⇌ a trans-hexacos-2-enoyl-[acp] + H2O in the intracellular. MNXR20822_i (EC 2.3.1.-), no gene assigned.
- a (R)-3-hydroxylignoceroyl-[acp] ⇌ a trans-tetracos-2-enoyl-[acp] + H2O in the intracellular. MNXR24544_i (EC 2.3.1.-), no gene assigned.
- a (R)-3-hydroxyarachidoyl-[acp] ⇌ a trans-eicos-2-enoyl-[acp] + H2O in the intracellular. MNXR24494_i (EC 2.3.1.-), no gene assigned.
- glycine + L-tyrosine zwitterion + L-aspartate(1-) + L-lysinium(1+) + L-threonine zwitterion + L-isoleucine zwitterion + L-leucine zwitterion + L-valine zwitterion + L-argininium(1+) + L-asparagine zwitterion + glutamate(1-) + L-glutamine zwitterion + L-proline + L-histidine zwitterion + L-alanine zwitterion + L-serine + L-cysteine zwitterion + L-methionine zwitterion + L-phenylalanine + L-tryptophan zwitterion + AMP + GMP(3-) + CMP + UMP(2-) + dAMP + dGMP(2-) + dCMP(2-) + dTMP + glycogen + ATP → ADP + phosphate + biomass in the biomass. BIOMASS_REACTION, no gene assigned.
- polypeptide ⇌ 2 polypeptide in the intracellular. MNXR19827_i (EC 3.4.11.-, 3.4.11.2, 3.4.21.-), encoded by MetaCyc_GJU4_876_MONOMER.
- a glucosylated glycogenin + UDP ⇌ a glucosylated glycogenin + UDP-D-glucose(2-) in the intracellular. MNXR63367_i (EC 2.4.1.11), encoded by MetaCyc_GJU4_848_MONOMER.
- H2O + a phosphoprotein ⇌ protein polypeptide chain + phosphate in the intracellular. Phosphoprotein phosphohydrolase (EC 3.1.3.16), encoded by MetaCyc_GJU4_273_MONOMER.
- ATP + protein polypeptide chain ⇌ a phosphoprotein + ADP in the intracellular. ATP:protein phosphotransferase (EC 2.7.1.13, 2.7.11.1, 2.7.11.10, 2.7.11.11, 2.7.11.12, 2.7.11.13, 2.7.11.17, 2.7.11.21, 2.7.11.22, 2.7.11.24, 2.7.11.25, 2.7.11.30, 2.7.11.8, 2.7.11.9, 2.7.12.1, 2.7.12.2), encoded by MetaCyc_GJU4_150_MONOMER or MetaCyc_GJU4_315_MONOMER or MetaCyc_GJU4_710_MONOMER.